One subsystem of BY (cumbof/muODE), a genome-scale metabolic model of an organism or community that the file does not name: 34 reactions and 7 genes.

- D-fructose-1-phosphate <-> Glycerone-phosphate + D-Glyceraldehyde in the cytosol. D-Fructose 1-phosphate D-glyceraldehyde-3-phosphate-lyase (EC 4.1.2.13), encoded by CM170637_1_2582 or CM170637_1_2947.
- D-fructose-1,6-bisphosphate <-> Glycerone-phosphate + Glyceraldehyde3-phosphate in the cytosol. D-fructose-1,6-bisphosphate D-glyceraldehyde-3-phosphate-lyase (glycerone-phosphate-forming) (EC 4.1.2.13), encoded by CM170637_1_2582 or CM170637_1_2947.
- Sedoheptulose 1,7-bisphosphate <-> Glycerone-phosphate + D-Erythrose4-phosphate in the cytosol. Sedoheptulose 1,7-bisphosphate D-glyceraldehyde-3-phosphate-lyase (EC 4.1.2.13), encoded by CM170637_1_2582 or CM170637_1_2947.
- 1,6-di-O-phosphonato-beta-D-fructofuranose <-> Glycerone-phosphate + Glyceraldehyde3-phosphate in the cytosol. beta-D-fructose-1,6-bisphosphate D-glyceraldehyde-3-phosphate-lyase (glycerone-phosphate-forming) (EC 4.1.2.13), encoded by CM170637_1_2582 or CM170637_1_2947.
- D-fructose-6-phosphate + Glyceraldehyde3-phosphate <-> D-Xylulose5-phosphate + D-Erythrose4-phosphate in the cytosol. D-Fructose 6-phosphate:D-glyceraldehyde-3-phosphate glycolaldehyde transferase (EC 2.2.1.1), encoded by CM170637_1_4346.
- D-Ribulose5-phosphate <-> D-Xylulose5-phosphate in the cytosol. D-Ribulose-5-phosphate 3-epimerase (EC 5.1.3.1), encoded by CM170637_1_137.
- Glyceraldehyde3-phosphate + Sedoheptulose7-phosphate <-> ribose-5-phosphate + D-Xylulose5-phosphate in the cytosol. Sedoheptulose-7-phosphate:D-glyceraldehyde-3-phosphate glycolaldehyde transferase (EC 2.2.1.1), encoded by CM170637_1_4346.
- ribose-5-phosphate <-> D-Ribulose5-phosphate in the cytosol. D-ribose-5-phosphate aldose-ketose-isomerase (EC 5.3.1.6), no gene assigned.
- alpha-D-Ribose 5-phosphate <-> D-Ribulose5-phosphate in the cytosol. D-ribose-5-phosphate aldose-ketose-isomerase (EC 5.3.1.6), no gene assigned.
- ribose-5-phosphate + Aminofructose 6-phosphate <-> Sedoheptulose7-phosphate + Iminoerythrose 4-phosphate in the cytosol. sedoheptulose-7-phosphate:D-glyceraldehyde-3-phosphate glycolaldehydetransferase (EC 2.2.1.1), encoded by CM170637_1_4346.
- Glyceraldehyde3-phosphate + Sedoheptulose7-phosphate <-> D-fructose-6-phosphate + D-Erythrose4-phosphate in the cytosol. sedoheptulose-7-phosphate:D-glyceraldehyde-3-phosphate glyceronetransferase (EC 2.2.1.2), encoded by CM170637_1_4681.
- ATP + D-fructose-6-phosphate -> H+ + ADP + D-fructose-1,6-bisphosphate in the cytosol. ATP:D-fructose-6-phosphate 1-phosphotransferase (EC 2.7.1.11), encoded by CM170637_1_4976 or CM170637_1_811.
- CTP + D-fructose-6-phosphate -> H+ + CDP + D-fructose-1,6-bisphosphate in the cytosol. CTP:D-fructose-6-phosphate 1-phosphotransferase (EC 2.7.1.11), encoded by CM170637_1_4976 or CM170637_1_811.
- UTP + D-fructose-6-phosphate -> H+ + UDP + D-fructose-1,6-bisphosphate in the cytosol. UTP:D-fructose-6-phosphate 1-phosphotransferase (EC 2.7.1.11), encoded by CM170637_1_4976 or CM170637_1_811.
- ITP + D-fructose-6-phosphate -> H+ + IDP + D-fructose-1,6-bisphosphate in the cytosol. ITP:D-fructose-6-phosphate 1-phosphotransferase (EC 2.7.1.11), encoded by CM170637_1_4976 or CM170637_1_811.
- Glyceraldehyde3-phosphate + 6-O-phosphonato-beta-D-fructofuranose <-> D-Xylulose5-phosphate + D-Erythrose4-phosphate in the cytosol. beta-D-Fructose 6-phosphate:D-glyceraldehyde-3-phosphate glycolaldehyde transferase (EC 2.2.1.1), encoded by CM170637_1_4346.
- TPP + D-Xylulose5-phosphate <-> Glyceraldehyde3-phosphate + 2-(1,2-Dihydroxyethyl)-TPP in the cytosol. D-xylulose-5-phosphate:thiamin diphosphate glycolaldehydetransferase (EC 2.2.1.1), encoded by CM170637_1_4346.
- Glyceraldehyde3-phosphate + Sedoheptulose7-phosphate <-> D-Xylulose5-phosphate + alpha-D-Ribose 5-phosphate in the cytosol. Sedoheptulose-7-phosphate:D-glyceraldehyde-3-phosphate glycolaldehyde transferase (EC 2.2.1.1), encoded by CM170637_1_4346.
- Aminofructose 6-phosphate + alpha-D-Ribose 5-phosphate <-> Sedoheptulose7-phosphate + Iminoerythrose 4-phosphate in the cytosol. sedoheptulose-7-phosphate:D-glyceraldehyde-3-phosphate glycolaldehydetransferase (EC 2.2.1.1), encoded by CM170637_1_4346.
- ATP + Sedoheptulose7-phosphate -> H+ + ADP + Sedoheptulose 1,7-bisphosphate in the cytosol. ATP:Sedoheptulose 7-phosphate 1-phosphotransferase (EC 2.7.1.11), encoded by CM170637_1_4976 or CM170637_1_811.
- CTP + Sedoheptulose7-phosphate -> H+ + CDP + Sedoheptulose 1,7-bisphosphate in the cytosol. CTP:Sedoheptulose 7-phosphate 1-phosphotransferase (EC 2.7.1.11), encoded by CM170637_1_4976 or CM170637_1_811.
- UTP + Sedoheptulose7-phosphate -> H+ + UDP + Sedoheptulose 1,7-bisphosphate in the cytosol. UTP:Sedoheptulose 7-phosphate 1-phosphotransferase (EC 2.7.1.11), encoded by CM170637_1_4976 or CM170637_1_811.
- ITP + Sedoheptulose7-phosphate -> H+ + IDP + Sedoheptulose 1,7-bisphosphate in the cytosol. ITP:Sedoheptulose 7-phosphate 1-phosphotransferase (EC 2.7.1.11), encoded by CM170637_1_4976 or CM170637_1_811.
- TPP + Sedoheptulose7-phosphate <-> ribose-5-phosphate + 2-(1,2-Dihydroxyethyl)-TPP in the cytosol. D-Sedoheptulose-7-phosphate:thiamin diphosphate glycolaldehydetransferase (EC 2.2.1.1), encoded by CM170637_1_4346.
- TPP + Sedoheptulose7-phosphate <-> 2-(1,2-Dihydroxyethyl)-TPP + alpha-D-Ribose 5-phosphate in the cytosol. D-Sedoheptulose-7-phosphate:thiamin diphosphate glycolaldehydetransferase (EC 2.2.1.1), encoded by CM170637_1_4346.
- ATP + D-Tagatose 6-phosphate -> H+ + ADP + D-Tagatose 1,6-biphosphate in the cytosol. ATP:D-tagatose-6-phosphate 1-phosphotransferase (EC 2.7.1.11), encoded by CM170637_1_4976 or CM170637_1_811.
- CTP + D-Tagatose 6-phosphate -> H+ + CDP + D-Tagatose 1,6-biphosphate in the cytosol. CTP:D-Tagatose 6-phosphate 1-phosphotransferase (EC 2.7.1.11), encoded by CM170637_1_4976 or CM170637_1_811.
- UTP + D-Tagatose 6-phosphate -> H+ + UDP + D-Tagatose 1,6-biphosphate in the cytosol. UTP:D-Tagatose 6-phosphate 1-phosphotransferase (EC 2.7.1.11), encoded by CM170637_1_4976 or CM170637_1_811.
- ITP + D-Tagatose 6-phosphate -> H+ + IDP + D-Tagatose 1,6-biphosphate in the cytosol. ITP:D-Tagatose 6-phosphate 1-phosphotransferase (EC 2.7.1.11), encoded by CM170637_1_4976 or CM170637_1_811.
- CTP + 6-O-phosphonato-beta-D-fructofuranose -> H+ + CDP + 1,6-di-O-phosphonato-beta-D-fructofuranose in the cytosol. CTP:D-fructose-6-phosphate 1-phosphotransferase (EC 2.7.1.11), encoded by CM170637_1_4976 or CM170637_1_811.
- UTP + 6-O-phosphonato-beta-D-fructofuranose -> H+ + UDP + 1,6-di-O-phosphonato-beta-D-fructofuranose in the cytosol. UTP:D-fructose-6-phosphate 1-phosphotransferase (EC 2.7.1.11), encoded by CM170637_1_4976 or CM170637_1_811.
- ITP + 6-O-phosphonato-beta-D-fructofuranose -> H+ + IDP + 1,6-di-O-phosphonato-beta-D-fructofuranose in the cytosol. ITP:D-fructose-6-phosphate 1-phosphotransferase (EC 2.7.1.11), encoded by CM170637_1_4976 or CM170637_1_811.
- ATP + 6-O-phosphonato-beta-D-fructofuranose -> H+ + ADP + 1,6-di-O-phosphonato-beta-D-fructofuranose in the cytosol. ATP:D-fructose-6-phosphate 1-phosphotransferase (EC 2.7.1.11), encoded by CM170637_1_4976 or CM170637_1_811.
- L-ribulose-5-phosphate <-> L-Xylulose 5-phosphate in the cytosol. Ribulose Phosphate 3 Epimerase (EC 5.1.3.1), encoded by CM170637_1_137.

Subsystem: formaldehyde assimilation II (assimilatory RuMP Cycle)